One subsystem of Path2Models BMID000000141059, a genome-scale metabolic model of Streptococcus agalactiae serotype III (strain NEM316): 5 reactions and 5 genes.
The model assigns no subsystems; reactions are grouped by the KEGG pathway of their KEGG reaction, so a group may be only a fragment of its pathway. Arrows are two-way because the pipeline did not curate directions.

- H(+) + L-glutamine zwitterion + ADP + phosphate <-> NH4(+) + ATP + L-glutamate in the intracellular. L-Glutamate:ammonia ligase (ADP-forming) (EC 6.3.1.2), encoded by gbs1806.
- H(+) + 3-phospho-D-glycerate + ADP <-> D-glycerate + ATP in the intracellular. ATP:(R)-glycerate 3-phosphotransferase (EC 2.7.1.31), encoded by gbs0813.
- pyruvate + glyoxylate <-> 4-hydroxy-2-oxoglutarate(2-) in the intracellular. 4-hydroxy-2-oxoglutarate glyoxylate-lyase (pyruvate-forming) (EC 4.1.1.3, 4.1.2.14, 4.1.3.16), encoded by gbs0673 or gbs1894.
- (6R)-5,10-methylenetetrahydrofolate + H2O + glycine <-> L-serine + (6S)-5,6,7,8-tetrahydrofolate in the intracellular. 5,10-Methylenetetrahydrofolate:glycine hydroxymethyltransferase (EC 2.1.2.1), encoded by gbs1106.
- L-serine + glyoxylate <-> glycine + 3-hydroxypyruvate in the intracellular. L-Serine:glyoxylate aminotransferase (EC 2.6.1.45), encoded by gbs1106.

Subsystem: Glyoxylate and dicarboxylate metabolism